beta-Alanine metabolism - Pyrococcus furiosus COM1
KEGG pathway pfi00410
Organism: Pyrococcus furiosus COM1 (Prokaryotes > Archaea > Methanobacteriota > Pyrococcus)
Derived from the reference map by orthology, which does not show that the pathway is active here.
Class: Metabolism > Metabolism of other amino acids

[Reactions]
- beta-Alanine <=> 3-Oxopropanoate. beta-Alanine + 2-Oxoglutarate <=> 3-Oxopropanoate + L-Glutamate (R00908, EC 2.6.1.19). Catalysed by 4-aminobutyrate aminotransferase: PFC_05380, PFC_06330, PFC_01685.
- beta-Alanine => D-4'-Phosphopantothenate. ATP + (R)-4-Phosphopantoate + beta-Alanine <=> AMP + Diphosphate + D-4'-Phosphopantothenate (R09379, EC 6.3.2.36). Catalysed by 4-phosphopantoate---beta-alanine ligase: PFC_06160.
- L-Aspartate => beta-Alanine. L-Aspartate <=> beta-Alanine + CO2 (R00489, EC 4.1.1.11). Catalysed by tyrosine decarboxylase / aspartate 1-decarboxylase: PFC_05020.
